A KEGG organism pathway
Organism: Charadrius vociferus (killdeer) (Eukaryotes > Animals > Birds > other Neoaves) (part 2 of 13)
Projected from a reference pathway through KEGG orthologs, so not all of it need apply to this organism.

Reaction sequence 6:
4. 3-Phospho-D-glycerate <=> 3-Phospho-D-glyceroyl phosphate. Reaction R01512 (PGK1), as in step 7 of reaction sequence 5.
5. 3-Phospho-D-glyceroyl phosphate <=> D-Glyceraldehyde 3-phosphate. Reaction R01061 (GAPDH), as in step 6 of reaction sequence 5.
6. D-Glyceraldehyde 3-phosphate <=> Glycerone phosphate. Reaction R01015 (TPI1), as in step 5 of reaction sequence 5.
7. Glycerone phosphate + D-Glyceraldehyde 3-phosphate <=> D-Fructose 1,6-bisphosphate. Reaction R01068 (ALDOB, ALDOC), as in step 4 of reaction sequence 5.
8. D-Fructose 1,6-bisphosphate <=> D-Fructose 6-phosphate. D-Fructose 1,6-bisphosphate + H2O <=> D-Fructose 6-phosphate + Orthophosphate (R00762, EC 3.1.3.11). Catalysed by fructose-1,6-bisphosphatase I: 104287170, 104287187.

Reaction sequence 7:
1. (GlcNAc)3 (Man)5 (Asn)1 <=> (GlcNAc)3 (Man)3 (Asn)1. G00013 + 2 H2O <=> G00014 + 2 alpha-D-Mannose (R05984, EC 3.2.1.114). Catalysed by alpha-mannosidase II: MAN2A1 (104282395), MAN2A2 (104284686).
2. (GlcNAc)3 (Man)3 (Asn)1 <=> (GlcNAc)4 (Man)3 (Asn)1. UDP-N-acetyl-D-glucosamine + G00014 <=> UDP + G00015 (R05985, EC 2.4.1.143). Catalysed by alpha-1,6-mannosyl-glycoprotein beta-1,2-N-acetylglucosaminyltransferase: MGAT2 (104294333).
3. (GlcNAc)4 (Man)3 (Asn)1 <=> (GlcNAc)5 (Man)3 (Asn)1. UDP-N-acetyl-D-glucosamine + G00015 <=> UDP + G00019 (R05986, EC 2.4.1.144). Catalysed by beta-1,4-mannosyl-glycoprotein beta-1,4-N-acetylglucosaminyltransferase: MGAT3 (104288371).
4. From the product of step 2: (GlcNAc)4 (Man)3 (Asn)1 <=> (GlcNAc)5 (Man)3 (Asn)1. UDP-N-acetyl-D-glucosamine + G00015 <=> UDP + G00020 (R05987, EC 2.4.1.145). Catalysed by alpha-1,3-mannosylglycoprotein beta-1,4-N-acetylglucosaminyltransferase A/B: MGAT4A (104284727), MGAT4B (104293146), MGAT4D (104294557).
5. (GlcNAc)5 (Man)3 (Asn)1 <=> (GlcNAc)6 (Man)3 (Asn)1. UDP-N-acetyl-D-glucosamine + G00020 <=> UDP + G00021 (R05991, EC 2.4.1.155). Catalysed by alpha-1,3(6)-mannosylglycoprotein beta-1,6-N-acetyl-glucosaminyltransferase: MGAT5 (104296035); mannosyl alpha-1,6-glycoprotein beta-1,6-N-acetyl-glucosaminyltransferase, isozyme B: MGAT5B (104289814).
6. (GlcNAc)6 (Man)3 (Asn)1 <=> (GlcNAc)7 (Man)3 (Asn)1. UDP-N-acetyl-D-glucosamine + G00021 <=> UDP + G00022 (R05992, EC 2.4.1.201). Catalysed by alpha-1,3-mannosylglycoprotein beta-1,4-N-acetylglucosaminyltransferase C: 104283161, MGAT4C (104284338).
7. From the product of step 2: (GlcNAc)4 (Man)3 (Asn)1 <=> Core fucose. GDP-L-fucose + G00015 <=> GDP + Core fucose (R05988, EC 2.4.1.68). Catalysed by glycoprotein 6-alpha-L-fucosyltransferase: FUT8 (104295839).
8. Core fucose <=> (Gal)2 (GlcNAc)4 (LFuc)1 (Man)3 (Asn)1. 2 UDP-D-galactose + Core fucose <=> 2 UDP + G00017 (R05989, EC 2.4.1.38). Catalysed by beta-1,4-galactosyltransferase 1: B4GALT1 (104282639); beta-1,4-galactosyltransferase 2: B4GALT2 (104286287); beta-1,4-galactosyltransferase 3: B4GALT3 (104281897).
9. (Gal)2 (GlcNAc)4 (LFuc)1 (Man)3 (Asn)1 <=> DS 3. 2 CMP-N-acetylneuraminate + G00017 <=> 2 CMP + DS 3 (R05990, EC 2.4.3.1). Catalysed by beta-galactoside alpha-2,6-sialyltransferase (sialyltransferase 1): ST6GAL1 (104282656).

Reaction sequence 8:
1. AMP <=> IMP. AMP + H2O <=> IMP + Ammonia (R00181, EC 3.5.4.6). Catalysed by AMP deaminase: AMPD1 (104289523), AMPD3 (104291682), AMPD2 (104293473).
2. IMP <=> Inosine. IMP + H2O <=> Inosine + Orthophosphate (R01126, EC 3.1.3.5). Catalysed by 5'-nucleotidase: NT5C (104281925), 104282137, NT5C2 (104283372), NT5C1A (104284430), 104286728, NT5M (104290150), 104292584; 5'-nucleotidase: NT5E (104288685).
3. From the substrate of step 1: AMP <=> Adenosine. AMP + H2O <=> Adenosine + Orthophosphate (R00183, EC 3.1.3.5). Catalysed by 5'-nucleotidase: NT5C, 104282137, NT5C2, NT5C1A, 104286728, NT5M, 104292584; 5'-nucleotidase: NT5E.
4. Adenosine <=> Inosine. Adenosine + H2O <=> Inosine + Ammonia (R01560, EC 3.5.4.4). Catalysed by adenosine deaminase: ADA (104291078); purine-nucleoside/S-methyl-5'-thioadenosine phosphorylase / adenosine deaminase: LACC1 (104282913); adenosine deaminase CECR1: ADA2 (104281608).
5. Inosine <=> Hypoxanthine. Inosine + Orthophosphate <=> Hypoxanthine + alpha-D-Ribose 1-phosphate (R01863, EC 2.4.2.1). Catalysed by purine-nucleoside phosphorylase: PNP (104284885); purine-nucleoside/S-methyl-5'-thioadenosine phosphorylase / adenosine deaminase: LACC1.
6. Hypoxanthine <=> Xanthine. Hypoxanthine + NAD+ + H2O <=> Xanthine + NADH + H+ (R01768, EC 1.17.1.4). Catalysed by xanthine dehydrogenase/oxidase: XDH (104283638). Alternatively: Hypoxanthine + Oxygen + H2O <=> Xanthine + Hydrogen peroxide (R01769, EC 1.17.3.2). Catalysed by xanthine dehydrogenase/oxidase: XDH.
7. Xanthine <=> Urate. Xanthine + NAD+ + H2O <=> Urate + NADH + H+ (R02103, EC 1.17.1.4). Catalysed by xanthine dehydrogenase/oxidase: XDH. Alternatively: Xanthine + H2O + Oxygen <=> Urate + Hydrogen peroxide (R02107, EC 1.17.3.2). Catalysed by xanthine dehydrogenase/oxidase: XDH.

Reaction sequence 9:
1. ADP <=> dADP. dADP + Thioredoxin disulfide + H2O <=> Thioredoxin + ADP (R02017, EC 1.17.4.1). Catalysed by ribonucleoside-diphosphate reductase subunit M1: RRM1 (104291581); ribonucleoside-diphosphate reductase subunit M2: RRM2B (104292429), RRM2 (104293736).
2. dADP <=> dATP. ATP + dADP <=> ADP + dATP (R01137, EC 2.7.4.6). Catalysed by nucleoside-diphosphate kinase: 104281722, NME6 (104285573), NME3 (104292220), NME7 (104292292); adenylate/nucleoside-diphosphate kinase: AK9 (104294289).
3. New starting compound: GDP <=> dGDP. dGDP + Thioredoxin disulfide + H2O <=> GDP + Thioredoxin (R02019, EC 1.17.4.1). Catalysed by ribonucleoside-diphosphate reductase subunit M1: RRM1; ribonucleoside-diphosphate reductase subunit M2: RRM2B, RRM2.
4. dGDP <=> dGTP. ATP + dGDP <=> ADP + dGTP (R01857, EC 2.7.4.6). Catalysed by nucleoside-diphosphate kinase: 104281722, NME6, NME3, NME7; adenylate/nucleoside-diphosphate kinase: AK9.
5. New starting compound: CDP <=> dCDP. dCDP + Thioredoxin disulfide + H2O <=> Thioredoxin + CDP (R02024, EC 1.17.4.1). Catalysed by ribonucleoside-diphosphate reductase subunit M1: RRM1; ribonucleoside-diphosphate reductase subunit M2: RRM2B, RRM2.
6. dCDP <=> dCTP. ATP + dCDP <=> ADP + dCTP (R02326, EC 2.7.4.6). Catalysed by nucleoside-diphosphate kinase: 104281722, NME6, NME3, NME7; adenylate/nucleoside-diphosphate kinase: AK9.
7. New starting compound: UDP <=> dUDP. dUDP + Thioredoxin disulfide + H2O <=> Thioredoxin + UDP (R02018, EC 1.17.4.1). Catalysed by ribonucleoside-diphosphate reductase subunit M1: RRM1; ribonucleoside-diphosphate reductase subunit M2: RRM2B, RRM2.
8. dUDP <=> dUTP. ATP + dUDP <=> ADP + dUTP (R02331, EC 2.7.4.6). Catalysed by nucleoside-diphosphate kinase: 104281722, NME6, NME3, NME7; adenylate/nucleoside-diphosphate kinase: AK9.

Reaction sequence 10 (genes listed for only part of it):
1. UDP-glucose <=> UDP-glucuronate. UDP-glucose + H2O + 2 NAD+ <=> UDP-glucuronate + 2 NADH + 2 H+ (R00286, EC 1.1.1.22). Catalysed by UDPglucose 6-dehydrogenase: UGDH (104286361).
2. UDP-glucuronate <=> beta-D-Glucuronoside. UDP-glucuronate + ROH <=> UDP + beta-D-Glucuronoside (R01383, EC 2.4.1.17). Catalysed by glucuronosyltransferase: 104282989, 104287145, 104287152, 104287154, 104287155.
3. beta-D-Glucuronoside <=> D-Glucuronate. H2O + beta-D-Glucuronoside <=> D-Glucuronate + Alcohol (R01478, EC 3.2.1.31). Catalysed by beta-glucuronidase: GUSB (104286601); klotho: KL (104289467).
4. D-Glucuronate <=> L-Gulonate. L-Gulonate + NADP+ <=> D-Glucuronate + NADPH + H+ (R01481, EC 1.1.1.2). Catalysed by alcohol dehydrogenase (NADP+): AKR1A1 (104286109).
5. L-Gulonate <=> 3-Dehydro-L-gulonate. L-Gulonate + NAD+ <=> 3-Dehydro-L-gulonate + NADH + H+ (R02640, EC 1.1.1.45). Catalysed by L-gulonate 3-dehydrogenase: CRYL1 (104291416).
6. 3-Dehydro-L-gulonate <=> L-Xylulose. Reaction R01905. No gene is listed for this step.
7. L-Xylulose <=> Xylitol. Xylitol + NADP+ <=> L-Xylulose + NADPH + H+ (R01904, EC 1.1.1.10). Catalysed by L-xylulose reductase: DCXR (104283129).
8. Xylitol <=> D-Xylulose. Xylitol + NAD+ <=> D-Xylulose + NADH + H+ (R01896, EC 1.1.1.14). Catalysed by L-iditol 2-dehydrogenase: SORD (104293627).
9. D-Xylulose <=> D-Xylulose 5-phosphate. ATP + D-Xylulose <=> ADP + D-Xylulose 5-phosphate (R01639, EC 2.7.1.17). Catalysed by xylulokinase: XYLB (104288902).

Reaction sequence 11:
1. (6Z,9Z,12Z,15Z,18Z,21Z)-Tetracosahexaenoyl-CoA => (2E,6Z,9Z,12Z,15Z,18Z,21Z)-Tetracosaheptaenoyl-CoA. (6Z,9Z,12Z,15Z,18Z,21Z)-Tetracosahexaenoyl-CoA + Oxygen <=> (2E,6Z,9Z,12Z,15Z,18Z,21Z)-Tetracosaheptaenoyl-CoA + Hydrogen peroxide (R07934, EC 1.3.3.6). Catalysed by acyl-CoA oxidase: ACOX1, ACOX3.
2. (2E,6Z,9Z,12Z,15Z,18Z,21Z)-Tetracosaheptaenoyl-CoA => (3R,6Z,9Z,12Z,15Z,18Z,21Z)-3-Hydroxytetracosahexaenoyl-CoA. (3R,6Z,9Z,12Z,15Z,18Z,21Z)-3-Hydroxytetracosahexaenoyl-CoA <=> (2E,6Z,9Z,12Z,15Z,18Z,21Z)-Tetracosaheptaenoyl-CoA + H2O (R07935, EC 4.2.1.119). Catalysed by (3R)-3-hydroxyacyl-CoA dehydrogenase / 3a,7a,12a-trihydroxy-5b-cholest-24-enoyl-CoA hydratase / enoyl-CoA hydratase 2: HSD17B4 (104294213).
3. (3R,6Z,9Z,12Z,15Z,18Z,21Z)-3-Hydroxytetracosahexaenoyl-CoA => (6Z,9Z,12Z,15Z,18Z,21Z)-3-Oxotetracosahexaenoyl-CoA. (3R,6Z,9Z,12Z,15Z,18Z,21Z)-3-Hydroxytetracosahexaenoyl-CoA + NAD+ <=> (6Z,9Z,12Z,15Z,18Z,21Z)-3-Oxotetracosahexaenoyl-CoA + NADH + H+ (R07936, EC 1.1.1.-). Catalysed by (3R)-3-hydroxyacyl-CoA dehydrogenase / 3a,7a,12a-trihydroxy-5b-cholest-24-enoyl-CoA hydratase / enoyl-CoA hydratase 2: HSD17B4.
4. (6Z,9Z,12Z,15Z,18Z,21Z)-3-Oxotetracosahexaenoyl-CoA => (4Z,7Z,10Z,13Z,16Z,19Z)-Docosahexaenoyl-CoA. (4Z,7Z,10Z,13Z,16Z,19Z)-Docosahexaenoyl-CoA + Acetyl-CoA <=> CoA + (6Z,9Z,12Z,15Z,18Z,21Z)-3-Oxotetracosahexaenoyl-CoA (R07937, EC 2.3.1.16, 2.3.1.176). Catalysed by acetyl-CoA acyltransferase 1: ACAA1; sterol carrier protein 2: SCP2 (104286247).
5. New starting compound: (6Z,9Z,12Z,15Z,18Z)-Tetracosapentaenoyl-CoA => (2E,6Z,9Z,12Z,15Z,18Z)-Tetracosahexaenoyl-CoA. (6Z,9Z,12Z,15Z,18Z)-Tetracosapentaenoyl-CoA + Oxygen <=> (2E,6Z,9Z,12Z,15Z,18Z)-Tetracosahexaenoyl-CoA + Hydrogen peroxide (R07950, EC 1.3.3.6). Catalysed by acyl-CoA oxidase: ACOX1, ACOX3.
6. (2E,6Z,9Z,12Z,15Z,18Z)-Tetracosahexaenoyl-CoA => (3R,6Z,9Z,12Z,15Z,18Z)-3-Hydroxytetracosapentaenoyl-CoA. (3R,6Z,9Z,12Z,15Z,18Z)-3-Hydroxytetracosapentaenoyl-CoA <=> (2E,6Z,9Z,12Z,15Z,18Z)-Tetracosahexaenoyl-CoA + H2O (R07951, EC 4.2.1.119). Catalysed by (3R)-3-hydroxyacyl-CoA dehydrogenase / 3a,7a,12a-trihydroxy-5b-cholest-24-enoyl-CoA hydratase / enoyl-CoA hydratase 2: HSD17B4.
7. (3R,6Z,9Z,12Z,15Z,18Z)-3-Hydroxytetracosapentaenoyl-CoA => (6Z,9Z,12Z,15Z,18Z)-3-Oxotetracosapentaenoyl-CoA. (3R,6Z,9Z,12Z,15Z,18Z)-3-Hydroxytetracosapentaenoyl-CoA + NAD+ <=> (6Z,9Z,12Z,15Z,18Z)-3-Oxotetracosapentaenoyl-CoA + NADH + H+ (R07952, EC 1.1.1.-). Catalysed by (3R)-3-hydroxyacyl-CoA dehydrogenase / 3a,7a,12a-trihydroxy-5b-cholest-24-enoyl-CoA hydratase / enoyl-CoA hydratase 2: HSD17B4.
8. (6Z,9Z,12Z,15Z,18Z)-3-Oxotetracosapentaenoyl-CoA => (4Z,7Z,10Z,13Z,16Z)-Docosapentaenoyl-CoA. (4Z,7Z,10Z,13Z,16Z)-Docosapentaenoyl-CoA + Acetyl-CoA <=> CoA + (6Z,9Z,12Z,15Z,18Z)-3-Oxotetracosapentaenoyl-CoA (R07953, EC 2.3.1.16, 2.3.1.176). Catalysed by acetyl-CoA acyltransferase 1: ACAA1; sterol carrier protein 2: SCP2.

Reaction sequence 12:
1. (25S)-3alpha,7alpha,12alpha-Trihydroxy-5beta-cholestan-26-oyl-CoA <=> (24E)-3alpha,7alpha,12alpha-Trihydroxy-5beta-cholest-24-enoyl-CoA. (25S)-3alpha,7alpha,12alpha-Trihydroxy-5beta-cholestan-26-oyl-CoA + Acceptor <=> (24E)-3alpha,7alpha,12alpha-Trihydroxy-5beta-cholest-24-enoyl-CoA + Reduced acceptor (R08735, EC 1.17.99.3). Catalysed by 3alpha,7alpha,12alpha-trihydroxy-5beta-cholestanoyl-CoA 24-hydroxylase: ACOX2 (104293064).
2. (24E)-3alpha,7alpha,12alpha-Trihydroxy-5beta-cholest-24-enoyl-CoA <=> (24R,25R)-3alpha,7alpha,12alpha,24-Tetrahydroxy-5beta-cholestanoyl-CoA. (24R,25R)-3alpha,7alpha,12alpha,24-Tetrahydroxy-5beta-cholestanoyl-CoA <=> (24E)-3alpha,7alpha,12alpha-Trihydroxy-5beta-cholest-24-enoyl-CoA + H2O (R04813, EC 4.2.1.107). Catalysed by (3R)-3-hydroxyacyl-CoA dehydrogenase / 3a,7a,12a-trihydroxy-5b-cholest-24-enoyl-CoA hydratase / enoyl-CoA hydratase 2: HSD17B4.
3. (24R,25R)-3alpha,7alpha,12alpha,24-Tetrahydroxy-5beta-cholestanoyl-CoA <=> 3alpha,7alpha,12alpha-Trihydroxy-5beta-24-oxocholestanoyl-CoA. (24R,25R)-3alpha,7alpha,12alpha,24-Tetrahydroxy-5beta-cholestanoyl-CoA + NAD+ <=> 3alpha,7alpha,12alpha-Trihydroxy-5beta-24-oxocholestanoyl-CoA + NADH + H+ (R04812, EC 1.1.1.-). Catalysed by (3R)-3-hydroxyacyl-CoA dehydrogenase / 3a,7a,12a-trihydroxy-5b-cholest-24-enoyl-CoA hydratase / enoyl-CoA hydratase 2: HSD17B4.
4. 3alpha,7alpha,12alpha-Trihydroxy-5beta-24-oxocholestanoyl-CoA <=> Choloyl-CoA. Propanoyl-CoA + Choloyl-CoA <=> CoA + 3alpha,7alpha,12alpha-Trihydroxy-5beta-24-oxocholestanoyl-CoA (R03719, EC 2.3.1.176). Catalysed by sterol carrier protein 2: SCP2.
5. New starting compound: (25S)-3alpha,7alpha-Dihydroxy-5beta-cholestanoyl-CoA <=> (24E)-3alpha,7alpha-Dihydroxy-5beta-cholest-24-enoyl-CoA. (25S)-3alpha,7alpha-Dihydroxy-5beta-cholestanoyl-CoA + Acceptor <=> (24E)-3alpha,7alpha-Dihydroxy-5beta-cholest-24-enoyl-CoA + Reduced acceptor (R08740, EC 1.17.99.3). Catalysed by 3alpha,7alpha,12alpha-trihydroxy-5beta-cholestanoyl-CoA 24-hydroxylase: ACOX2.
6. (24E)-3alpha,7alpha-Dihydroxy-5beta-cholest-24-enoyl-CoA <=> (24R,25R)-3alpha,7alpha,24-Trihydroxy-5beta-cholestanoyl-CoA. (24E)-3alpha,7alpha-Dihydroxy-5beta-cholest-24-enoyl-CoA + H2O <=> (24R,25R)-3alpha,7alpha,24-Trihydroxy-5beta-cholestanoyl-CoA (R04809, EC 4.2.1.107). Catalysed by (3R)-3-hydroxyacyl-CoA dehydrogenase / 3a,7a,12a-trihydroxy-5b-cholest-24-enoyl-CoA hydratase / enoyl-CoA hydratase 2: HSD17B4.
7. (24R,25R)-3alpha,7alpha,24-Trihydroxy-5beta-cholestanoyl-CoA <=> 3alpha,7alpha-Dihydroxy-5beta-24-oxocholestanoyl-CoA. (24R,25R)-3alpha,7alpha,24-Trihydroxy-5beta-cholestanoyl-CoA + NAD+ <=> 3alpha,7alpha-Dihydroxy-5beta-24-oxocholestanoyl-CoA + NADH + H+ (R04810, EC 1.1.1.-). Catalysed by (3R)-3-hydroxyacyl-CoA dehydrogenase / 3a,7a,12a-trihydroxy-5b-cholest-24-enoyl-CoA hydratase / enoyl-CoA hydratase 2: HSD17B4.
8. 3alpha,7alpha-Dihydroxy-5beta-24-oxocholestanoyl-CoA <=> Chenodeoxycholoyl-CoA. Propanoyl-CoA + Chenodeoxycholoyl-CoA <=> CoA + 3alpha,7alpha-Dihydroxy-5beta-24-oxocholestanoyl-CoA (R04811, EC 2.3.1.176). Catalysed by sterol carrier protein 2: SCP2.

Reaction sequence 13 (genes listed for only part of it):
1. 4-Hydroxybenzoate + all-trans-Polyprenyl diphosphate <=> 4-Hydroxy-3-polyprenylbenzoate. all-trans-Polyprenyl diphosphate + 4-Hydroxybenzoate <=> 4-Hydroxy-3-polyprenylbenzoate + Diphosphate (R05000, EC 2.5.1.39). Catalysed by 4-hydroxybenzoate polyprenyltransferase: COQ2 (104291528).
2. 4-Hydroxy-3-polyprenylbenzoate <=> 3,4-Dihydroxy-5-polyprenylbenzoate. 4-Hydroxy-3-polyprenylbenzoate + 2 Reduced [2Fe-2S] ferredoxin + Oxygen + 2 H+ <=> 3,4-Dihydroxy-5-polyprenylbenzoate + 2 Oxidized [2Fe-2S] ferredoxin + H2O (R08770, EC 1.14.15.45). Catalysed by 4-hydroxy-3-polyprenylbenzoate 5-hydroxylase / 2-methoxy-6-polyprenylphenol 4-hydroxylase: COQ6 (104288248).
3. 3,4-Dihydroxy-5-polyprenylbenzoate <=> 3-Methoxy-4-hydroxy-5-polyprenylbenzoate. 3,4-Dihydroxy-5-polyprenylbenzoate + S-Adenosyl-L-methionine <=> 3-Methoxy-4-hydroxy-5-polyprenylbenzoate + S-Adenosyl-L-homocysteine (R08771, EC 2.1.1.114). Catalysed by polyprenyldihydroxybenzoate methyltransferase / 3-demethylubiquinol 3-O-methyltransferase: COQ3 (104289973).
4. 3-Methoxy-4-hydroxy-5-polyprenylbenzoate <=> 2-Polyprenyl-6-methoxyphenol. 3-Methoxy-4-hydroxy-5-polyprenylbenzoate <=> 2-Polyprenyl-6-methoxyphenol + CO2 (R08772, EC 4.1.1.130). Catalysed by 4-hydroxy-3-methoxy-5-polyprenylbenzoate decarboxylase: COQ4 (104289168).
5. 2-Polyprenyl-6-methoxyphenol <=> 2-Methoxy-6-all-trans-polyprenyl-1,4-benzoquinol. 2-Polyprenyl-6-methoxyphenol + 2 Reduced [2Fe-2S] ferredoxin + Oxygen + 2 H+ <=> 2-Methoxy-6-all-trans-polyprenyl-1,4-benzoquinol + 2 Oxidized [2Fe-2S] ferredoxin + H2O (R13426, EC 1.14.15.46). Catalysed by 4-hydroxy-3-polyprenylbenzoate 5-hydroxylase / 2-methoxy-6-polyprenylphenol 4-hydroxylase: COQ6.
6. 2-Methoxy-6-all-trans-polyprenyl-1,4-benzoquinol <=> 5-Methoxy-2-methyl-3-(all-trans-polyprenyl)benzene-1,4-diol. S-Adenosyl-L-methionine + 2-Methoxy-6-all-trans-polyprenyl-1,4-benzoquinol <=> S-Adenosyl-L-homocysteine + 5-Methoxy-2-methyl-3-(all-trans-polyprenyl)benzene-1,4-diol (R09737, EC 2.1.1.201). Catalysed by 2-methoxy-6-polyprenyl-1,4-benzoquinol methylase: COQ5 (104289644).
7. 5-Methoxy-2-methyl-3-(all-trans-polyprenyl)benzene-1,4-diol => 2-Polyprenyl-3-methyl-6-methoxy-1,4-benzoquinone. Reaction R13456. No gene is listed for this step.
8. 2-Polyprenyl-3-methyl-6-methoxy-1,4-benzoquinone <=> 2-Polyprenyl-3-methyl-5-hydroxy-6-methoxy-1,4-benzoquinone. 2-Polyprenyl-3-methyl-6-methoxy-1,4-benzoquinone + NADH + Oxygen <=> 2-Polyprenyl-3-methyl-5-hydroxy-6-methoxy-1,4-benzoquinone + NAD+ + H2O (R13408, EC 1.14.13.253). Catalysed by 3-demethoxyubiquinone 3-hydroxylase (NADH): COQ7 (104287870).
9. 2-Polyprenyl-3-methyl-5-hydroxy-6-methoxy-1,4-benzoquinone <=> Ubiquinone. 2-Polyprenyl-3-methyl-5-hydroxy-6-methoxy-1,4-benzoquinone + S-Adenosyl-L-methionine <=> Ubiquinone + S-Adenosyl-L-homocysteine (R08781, EC 2.1.1.64). Catalysed by polyprenyldihydroxybenzoate methyltransferase / 3-demethylubiquinol 3-O-methyltransferase: COQ3.

Reaction sequence 14:
1. L-Tryptophan <=> L-Formylkynurenine. L-Tryptophan + Oxygen <=> L-Formylkynurenine (R00678, EC 1.13.11.11, 1.13.11.52). Catalysed by tryptophan 2,3-dioxygenase: TDO2 (104294137); indoleamine 2,3-dioxygenase: IDO2 (104295637).
2. L-Formylkynurenine <=> L-Kynurenine. L-Formylkynurenine + H2O <=> Formate + L-Kynurenine (R01959, EC 3.5.1.9). Catalysed by arylformamidase: AFMID (104283122).
3. L-Kynurenine <=> 3-Hydroxy-L-kynurenine. L-Kynurenine + Oxygen + NADPH + H+ <=> 3-Hydroxy-L-kynurenine + NADP+ + H2O (R01960, EC 1.14.13.9). Catalysed by kynurenine 3-monooxygenase: KMO (104292079).
4. 3-Hydroxy-L-kynurenine <=> 3-Hydroxyanthranilate. 3-Hydroxy-L-kynurenine + H2O <=> 3-Hydroxyanthranilate + L-Alanine (R02668, EC 3.7.1.3). Catalysed by kynureninase: KYNU (104292341).
5. 3-Hydroxyanthranilate <=> 2-Amino-3-carboxymuconate semialdehyde. 3-Hydroxyanthranilate + Oxygen <=> 2-Amino-3-carboxymuconate semialdehyde (R02665, EC 1.13.11.6). Catalysed by 3-hydroxyanthranilate 3,4-dioxygenase: HAAO (104282532).
6. 2-Amino-3-carboxymuconate semialdehyde <=> 2-Aminomuconate semialdehyde. 2-Amino-3-carboxymuconate semialdehyde <=> 2-Aminomuconate semialdehyde + CO2 (R04323, EC 4.1.1.45). Catalysed by aminocarboxymuconate-semialdehyde decarboxylase: ACMSD (104296034).
7. 2-Aminomuconate semialdehyde <=> 2-Aminomuconate. 2-Aminomuconate semialdehyde + NAD+ + H2O <=> 2-Aminomuconate + H+ + NADH (R03889, EC 1.2.1.32). Catalysed by aminomuconate-semialdehyde dehydrogenase: ALDH8A1 (104284011).

Reaction sequence 15:
1. Cholesterol <=> 20alpha-Hydroxycholesterol. Cholesterol + Oxygen + 2 H+ + 2 Reduced adrenal ferredoxin <=> 20alpha-Hydroxycholesterol + H2O + 2 Oxidized adrenal ferredoxin (R01454, EC 1.14.15.6). Catalysed by cholesterol monooxygenase (side-chain-cleaving): 104282843.
2. 20alpha-Hydroxycholesterol <=> 20alpha,22beta-Dihydroxycholesterol. 20alpha-Hydroxycholesterol + Oxygen + 2 Reduced adrenal ferredoxin + 2 H+ <=> 20alpha,22beta-Dihydroxycholesterol + H2O + 2 Oxidized adrenal ferredoxin (R04854, EC 1.14.15.6). Catalysed by cholesterol monooxygenase (side-chain-cleaving): 104282843.
3. From the substrate of step 1: Cholesterol <=> 22(R)-Hydroxycholesterol. Cholesterol + Oxygen + 2 Reduced adrenal ferredoxin + 2 H+ <=> 22(R)-Hydroxycholesterol + H2O + 2 Oxidized adrenal ferredoxin (R02723, EC 1.14.15.6). Catalysed by cholesterol monooxygenase (side-chain-cleaving): 104282843.
4. 22(R)-Hydroxycholesterol <=> 20alpha,22beta-Dihydroxycholesterol. 22(R)-Hydroxycholesterol + Oxygen + 2 Reduced adrenal ferredoxin + 2 H+ <=> 20alpha,22beta-Dihydroxycholesterol + H2O + 2 Oxidized adrenal ferredoxin (R04855, EC 1.14.15.6). Catalysed by cholesterol monooxygenase (side-chain-cleaving): 104282843.
5. 20alpha,22beta-Dihydroxycholesterol <=> Pregnenolone. 20alpha,22beta-Dihydroxycholesterol + Oxygen + 2 Reduced adrenal ferredoxin + 2 H+ <=> 4-Methylpentanal + Pregnenolone + 2 H2O + 2 Oxidized adrenal ferredoxin (R03933, EC 1.14.15.6). Catalysed by cholesterol monooxygenase (side-chain-cleaving): 104282843.
6. Pregnenolone <=> Progesterone. Pregnenolone + NAD+ <=> Progesterone + NADH + H+ (R02216, EC 1.1.1.145, 5.3.3.1). Catalysed by 3beta-hydroxy-Delta5-steroid dehydrogenase / steroid Delta-isomerase: 104293163.

Reaction sequence 16:
1. Pregnenolone <=> 17alpha-Hydroxypregnenolone. Pregnenolone + [Reduced NADPH---hemoprotein reductase] + Oxygen <=> 17alpha-Hydroxypregnenolone + [Oxidized NADPH---hemoprotein reductase] + H2O (R03783, EC 1.14.14.19). Catalysed by steroid 17alpha-monooxygenase / 17alpha-hydroxyprogesterone deacetylase: 104283370.
2. 17alpha-Hydroxypregnenolone <=> Dehydroepiandrosterone. 17alpha-Hydroxypregnenolone + [Reduced NADPH---hemoprotein reductase] + Oxygen <=> Dehydroepiandrosterone + Acetate + [Oxidized NADPH---hemoprotein reductase] + H2O (R08517, EC 1.14.14.32). Catalysed by steroid 17alpha-monooxygenase / 17alpha-hydroxyprogesterone deacetylase: 104283370.
3. Dehydroepiandrosterone <=> Androstenedione. Dehydroepiandrosterone + NAD+ <=> Androstenedione + NADH + H+ (R01837, EC 1.1.1.145, 5.3.3.1). Catalysed by 3beta-hydroxy-Delta5-steroid dehydrogenase / steroid Delta-isomerase: 104293163.
4. Androstenedione <=> 19-Hydroxyandrost-4-ene-3,17-dione. Androstenedione + [Reduced NADPH---hemoprotein reductase] + Oxygen <=> 19-Hydroxyandrost-4-ene-3,17-dione + [Oxidized NADPH---hemoprotein reductase] + H2O (R01840, EC 1.14.14.14). Catalysed by aromatase: 104287055.
5. 19-Hydroxyandrost-4-ene-3,17-dione <=> 19-Oxoandrost-4-ene-3,17-dione. 19-Hydroxyandrost-4-ene-3,17-dione + [Reduced NADPH---hemoprotein reductase] + Oxygen <=> 19-Oxoandrost-4-ene-3,17-dione + [Oxidized NADPH---hemoprotein reductase] + 2 H2O (R04759, EC 1.14.14.14). Catalysed by aromatase: 104287055.
6. 19-Oxoandrost-4-ene-3,17-dione <=> Estrone. 19-Oxoandrost-4-ene-3,17-dione + Oxygen + [Reduced NADPH---hemoprotein reductase] <=> Estrone + Formate + [Oxidized NADPH---hemoprotein reductase] + H2O (R02351, EC 1.14.14.14). Catalysed by aromatase: 104287055.

Reaction sequence 17:
1. Uracil <=> 5,6-Dihydrouracil. 5,6-Dihydrouracil + NADP+ <=> Uracil + NADPH + H+ (R00978, EC 1.3.1.2). Catalysed by dihydropyrimidine dehydrogenase (NADP+): DPYD (104286331).
2. 5,6-Dihydrouracil <=> 3-Ureidopropionate. 5,6-Dihydrouracil + H2O <=> 3-Ureidopropionate (R02269, EC 3.5.2.2). Catalysed by dihydropyrimidinase: DPYS (104292421).
3. 3-Ureidopropionate <=> beta-Alanine. 3-Ureidopropionate + H2O <=> beta-Alanine + CO2 + Ammonia (R00905, EC 3.5.1.6). Catalysed by beta-ureidopropionase: UPB1 (104293702).
4. New starting compound: Thymine <=> (R)-5,6-Dihydrothymine. (R)-5,6-Dihydrothymine + NADP+ <=> Thymine + NADPH + H+ (R01415, EC 1.3.1.2). Catalysed by dihydropyrimidine dehydrogenase (NADP+): DPYD.
5. (R)-5,6-Dihydrothymine <=> (R)-3-Ureidoisobutyrate. (R)-5,6-Dihydrothymine + H2O <=> (R)-3-Ureidoisobutyrate (R03055, EC 3.5.2.2). Catalysed by dihydropyrimidinase: DPYS.
6. (R)-3-Ureidoisobutyrate <=> (R)-3-Amino-2-methylpropanoate. (R)-3-Ureidoisobutyrate + H2O <=> (R)-3-Amino-2-methylpropanoate + CO2 + Ammonia (R04666, EC 3.5.1.6). Catalysed by beta-ureidopropionase: UPB1.

Reaction sequence 18:
1. L-Tyrosine <=> 3-(4-Hydroxyphenyl)pyruvate. L-Tyrosine + 2-Oxoglutarate <=> 3-(4-Hydroxyphenyl)pyruvate + L-Glutamate (R00734, EC 2.6.1.1, 2.6.1.5). Catalysed by tyrosine aminotransferase: TAT (104294438); aspartate aminotransferase, cytoplasmic: GOT1 (104288814); aspartate aminotransferase, mitochondrial: GOT2 (104284872). Alternatively: L-Tyrosine + H2O + Oxygen <=> 3-(4-Hydroxyphenyl)pyruvate + Ammonia + Hydrogen peroxide (R00729, EC 1.4.3.2). Catalysed by L-amino-acid oxidase: IL4I1 (104287011).
2. 3-(4-Hydroxyphenyl)pyruvate <=> Homogentisate. 3-(4-Hydroxyphenyl)pyruvate + Oxygen <=> Homogentisate + CO2 (R02521, EC 1.13.11.27). Catalysed by 4-hydroxyphenylpyruvate dioxygenase: HPD (104282264).
3. Homogentisate <=> 4-Maleylacetoacetate. Homogentisate + Oxygen <=> 4-Maleylacetoacetate (R02519, EC 1.13.11.5). Catalysed by homogentisate 1,2-dioxygenase: HGD (104281842).
4. 4-Maleylacetoacetate <=> 4-Fumarylacetoacetate (R03181, EC 5.2.1.2). Catalysed by maleylacetoacetate isomerase: GSTZ1 (104288215).
5. 4-Fumarylacetoacetate <=> Acetoacetate + Fumarate. Acetoacetate + Fumarate <=> 4-Fumarylacetoacetate + H2O (R01364, EC 3.7.1.2). Catalysed by fumarylacetoacetase: FAH (104287402).

Reaction sequence 19:
1. 2-Oxoglutarate + Enzyme N6-(lipoyl)lysine => [Dihydrolipoyllysine-residue succinyltransferase] S-succinyldihydrolipoyllysine. 2-Oxoglutarate + Thiamin diphosphate <=> 3-Carboxy-1-hydroxypropyl-ThPP + CO2 (R00621, EC 1.2.4.2). Catalysed by 2-oxoglutarate dehydrogenase E1 component: OGDH (104282135), OGDHL (104293535). Then: 3-Carboxy-1-hydroxypropyl-ThPP + Enzyme N6-(lipoyl)lysine <=> [Dihydrolipoyllysine-residue succinyltransferase] S-succinyldihydrolipoyllysine + Thiamin diphosphate (R03316, EC 1.2.4.2). Catalysed by 2-oxoglutarate dehydrogenase E1 component: OGDH, OGDHL. Alternatively: 2-Oxoglutarate + Enzyme N6-(lipoyl)lysine <=> [Dihydrolipoyllysine-residue succinyltransferase] S-succinyldihydrolipoyllysine + CO2 (R01700, EC 1.2.4.2). Catalysed by 2-oxoglutarate dehydrogenase E1 component: OGDH, OGDHL.
2. [Dihydrolipoyllysine-residue succinyltransferase] S-succinyldihydrolipoyllysine => Succinyl-CoA + Enzyme N6-(dihydrolipoyl)lysine. Succinyl-CoA + Enzyme N6-(dihydrolipoyl)lysine <=> CoA + [Dihydrolipoyllysine-residue succinyltransferase] S-succinyldihydrolipoyllysine (R02570, EC 2.3.1.61). Catalysed by 2-oxoglutarate dehydrogenase E2 component (dihydrolipoamide succinyltransferase): DLST (104288259).
3. Enzyme N6-(dihydrolipoyl)lysine <=> Enzyme N6-(lipoyl)lysine. Enzyme N6-(dihydrolipoyl)lysine + NAD+ <=> Enzyme N6-(lipoyl)lysine + NADH + H+ (R07618, EC 1.8.1.4). Catalysed by dihydrolipoyl dehydrogenase: DLD (104291611).
4. Succinyl-CoA <=> Succinate. GTP + Succinate + CoA <=> GDP + Orthophosphate + Succinyl-CoA (R00432, EC 6.2.1.4). Catalysed by succinyl-CoA synthetase alpha subunit: SUCLG1 (104284248); succinyl-CoA synthetase beta subunit: SUCLA2 (104281589), SUCLG2 (104285194). Alternatively: ITP + Succinate + CoA <=> IDP + Orthophosphate + Succinyl-CoA (R00727, EC 6.2.1.4). Catalysed by succinyl-CoA synthetase alpha subunit: SUCLG1; succinyl-CoA synthetase beta subunit: SUCLA2, SUCLG2.
5. Succinate <=> Fumarate. Quinone + Succinate <=> Hydroquinone + Fumarate (R02164, EC 1.3.5.1). Catalysed by succinate dehydrogenase (ubiquinone) flavoprotein subunit: SDHA (104286800); succinate dehydrogenase (ubiquinone) iron-sulfur subunit: SDHB (104282018); succinate dehydrogenase (ubiquinone) cytochrome b560 subunit: SDHC (104282689); succinate dehydrogenase (ubiquinone) membrane anchor subunit: SDHD (104284182).
6. Fumarate <=> (S)-Malate. (S)-Malate <=> Fumarate + H2O (R01082, EC 4.2.1.2). Catalysed by fumarate hydratase, class II: FH (104286810).
7. (S)-Malate <=> Oxaloacetate. (S)-Malate + NAD+ <=> Oxaloacetate + NADH + H+ (R00342, EC 1.1.1.37). Catalysed by malate dehydrogenase: MDH1 (104285636); malate dehydrogenase: MDH2 (104286591).

Reaction sequence 20:
1. GTP <=> Formamidopyrimidine nucleoside triphosphate. GTP + H2O <=> Formamidopyrimidine nucleoside triphosphate (R00428, EC 3.5.4.16). Catalysed by GTP cyclohydrolase IA: GCH1 (104294314).
2. Formamidopyrimidine nucleoside triphosphate <=> 2,5-Diaminopyrimidine nucleoside triphosphate. Formamidopyrimidine nucleoside triphosphate + H2O <=> 2,5-Diaminopyrimidine nucleoside triphosphate + Formate (R05046, EC 3.5.4.16). Catalysed by GTP cyclohydrolase IA: GCH1.

Name of this pathway: Metabolic pathways - Charadrius vociferus (killdeer)
KEGG pathway cvf01100
